One subsystem of 382_genome (pavan-kumar-s/community_modelling), a genome-scale metabolic model of an organism or community that the file does not name: 71 reactions and 17 genes.

1. L-Leucine:2-oxoglutarate aminotransferase, EC 2.6.1.42
   2-Oxoglutarate + L-Leucine <-> L-Glutamate + 4MOP  (cytosol)
   Genes: NODE_1_2511953_2512837
   KEGG R01090; MetaNetX MNXR96229

2. L-Valine:2-oxoglutarate aminotransferase, EC 2.6.1.42
   2-Oxoglutarate + L-Valine <-> L-Glutamate + 3-Methyl-2-oxobutanoate  (cytosol)
   Genes: NODE_1_2511953_2512837
   KEGG R01214; MetaNetX MNXR96230

3. L-Isoleucine:2-oxoglutarate aminotransferase, EC 2.6.1.42
   2-Oxoglutarate + L-Isoleucine <-> L-Glutamate + 3MOP  (cytosol)
   Genes: NODE_1_2511953_2512837
   KEGG R02199; MetaNetX MNXR96228

4. (S)-3-methyl-2-oxopentanoate:NAD+ 2-oxidoreductase (CoA-methylbutanoylating), EC 1.2.1.25
   NAD + CoA + 3MOP -> CO2 + NADH + 2-Methylbutyryl-CoA  (cytosol)
   Genes: NODE_1_4004054_4005241 and (NODE_1_3418450_3419823 or NODE_1_2861236_2862651)
   MetaNetX MNXR102174

5. 3-methyl-2-oxobutanoate:NAD+ oxidoreductase (CoA-mehtylpropanoylating), EC 1.2.1.25
   NAD + CoA + 3-Methyl-2-oxobutanoate -> CO2 + NADH + Isobutyryl-CoA  (cytosol)
   Genes: NODE_1_4004054_4005241 and (NODE_1_3418450_3419823 or NODE_1_2861236_2862651)
   KEGG R01210; MetaNetX MNXR102173

6. 4-methyl-2-oxopentanoate:NAD+ oxidoreductase (CoA-mehtylpropanoylating), EC 1.2.1.25
   NAD + CoA + 4MOP -> CO2 + NADH + Isovaleryl-CoA  (cytosol)
   Genes: NODE_1_4004054_4005241 and (NODE_1_3418450_3419823 or NODE_1_2861236_2862651)
   KEGG R01651; MetaNetX MNXR102172

7. Dodecanoyl-[acyl-carrier protein]:malonyl-CoA C-acyltransferase(decarboxylating, oxoacyl- and enoyl-reducing), EC 2.3.1.86
   H+ + NADH + (2E)-Dodecenoyl-[acp] -> NAD + Dodecanoyl-ACP  (cytosol)
   Genes: NODE_1_369356_367674 or NODE_1_1658384_1660060 or NODE_1_271583_273154 or NODE_1_3325084_3323534 or NODE_2_508170_507394
   KEGG R04724; MetaNetX MNXR109080

8. dodecanoyl-[acyl-carrier-protein]:malonyl-[acyl-carrier-protein] C-acyltransferase (decarboxylating), EC 2.3.1.180
   H+ + Dodecanoyl-ACP + Malonyl-acyl-carrierprotein- -> CO2 + 3-oxotetradecanoyl-acp + ACP  (cytosol)
   Genes: NODE_1_369356_367674 or NODE_1_1658384_1660060 or NODE_1_271583_273154 or NODE_1_3325084_3323534 or NODE_1_985295_984135 or NODE_2_256903_257853 or NODE_2_260083_261321
   KEGG R04726; MetaNetX MNXR109082

9. (3R)-3-Hydroxytetradecanoyl-[acyl-carrier-protein]:NADP+ oxidoreductase, EC 2.3.1.86
   NADP + HMA <-> H+ + NADPH + 3-oxotetradecanoyl-acp  (cytosol)
   Genes: NODE_1_369356_367674 or NODE_1_1658384_1660060 or NODE_1_271583_273154 or NODE_1_3325084_3323534 or NODE_2_258814_259545
   KEGG R04566; MetaNetX MNXR94944

10. Dodecanoyl-[acyl-carrier-protein] hydrolase, EC 3.1.2.14
   H2O + Dodecanoyl-ACP -> H+ + ACP + ddca  (cytosol)
   Genes: NODE_1_3811173_3810550 or NODE_1_3801730_3799229
   KEGG R04014; MetaNetX MNXR108591

11. (3R)-3-Hydroxybutanoyl-[acyl-carrier-protein] hydro-lyase, EC 4.2.1.59, 4.2.1.58, 4.2.1.60, 4.2.1.61
   (R)-3-Hydroxybutanoyl-[acyl-carrier protein] -> H2O + But-2-enoyl-[acyl-carrier protein]  (cytosol)
   Genes: NODE_1_3491531_3491971 or NODE_2_102143_101628
   KEGG R04428; MetaNetX MNXR94886

12. Butyryl-[acyl-carrier protein]:malonyl-CoA C-acyltransferase(decarboxylating, oxoacyl- and enoyl-reducing), EC 2.3.1.86
   H+ + NADH + But-2-enoyl-[acyl-carrier protein] -> NAD + Butyryl-ACP  (cytosol)
   Genes: NODE_1_369356_367674 or NODE_1_1658384_1660060 or NODE_1_271583_273154 or NODE_1_3325084_3323534 or NODE_2_508170_507394
   KEGG R04429; MetaNetX MNXR108883

13. butyryl-[acyl-carrier protein]:malonyl-[acyl-carrier-protein] C-acyltransferase (decarboxylating), EC 2.3.1.180
   H+ + Butyryl-ACP + Malonyl-acyl-carrierprotein- -> CO2 + 3-Oxohexanoyl-[acp] + ACP  (cytosol)
   Genes: NODE_1_369356_367674 or NODE_1_1658384_1660060 or NODE_1_271583_273154 or NODE_1_3325084_3323534 or NODE_1_985295_984135 or NODE_2_256903_257853 or NODE_2_260083_261321
   KEGG R04952; MetaNetX MNXR109245

14. (3R)-3-Hydroxyhexanoyl-[acyl-carrier-protein]:NADP+ oxidoreductase, EC 2.3.1.86
   NADP + D-3-Hydroxyhexanoyl-[acp] <-> H+ + NADPH + 3-Oxohexanoyl-[acp]  (cytosol)
   Genes: NODE_1_369356_367674 or NODE_1_1658384_1660060 or NODE_1_271583_273154 or NODE_1_3325084_3323534 or NODE_2_258814_259545
   KEGG R04953; MetaNetX MNXR94952

15. Butyryl-[acyl-carrier protein]:malonyl-CoA C-acyltransferase(decarboxylating, oxoacyl- and enoyl-reducing and thioester-hydrolysing), EC 1.3.1.39, 1.3.1.10
   H+ + NADPH + But-2-enoyl-[acyl-carrier protein] -> NADP + Butyryl-ACP  (cytosol)
   Genes: NODE_2_508170_507394
   KEGG R04430; MetaNetX MNXR108884

16. 3-hydroxyacyl-[acyl-carrier-protein] dehydratase (n-C4:0), EC 4.2.1.59, 4.2.1.58, 4.2.1.60, 4.2.1.61
   (R)-3-Hydroxyacyl-[acyl-carrier protein] <-> H2O + But-2-enoyl-[acyl-carrier protein]  (cytosol)
   Genes: NODE_1_3491531_3491971 or NODE_2_102143_101628

17. (3R)-3-Hydroxybutanoyl-[acyl-carrier-protein] hydro-lyase, EC 2.3.1.86
   D-3-Hydroxyhexanoyl-[acp] <-> H2O + (2E)-Hexenoyl-[acp]  (cytosol)
   Genes: NODE_1_369356_367674 or NODE_1_1658384_1660060 or NODE_1_271583_273154 or NODE_1_3325084_3323534 or NODE_1_3491531_3491971 or NODE_2_102143_101628
   KEGG R04954; MetaNetX MNXR94887

18. Hexanoyl-[acyl-carrier protein]:malonyl-CoA C-acyltransferase(decarboxylating, oxoacyl- and enoyl-reducing), EC 2.3.1.86
   H+ + NADH + (2E)-Hexenoyl-[acp] -> NAD + Hexanoyl-ACP  (cytosol)
   Genes: NODE_1_369356_367674 or NODE_1_1658384_1660060 or NODE_1_271583_273154 or NODE_1_3325084_3323534 or NODE_2_508170_507394
   KEGG R04955; MetaNetX MNXR109246

19. hexanoyl-[acyl-carrier protein]:malonyl-[acyl-carrier-protein] C-acyltransferase (decarboxylating), EC 2.3.1.180
   H+ + Hexanoyl-ACP + Malonyl-acyl-carrierprotein- -> CO2 + 3-oxooctanoyl-acp + ACP  (cytosol)
   Genes: NODE_1_369356_367674 or NODE_1_1658384_1660060 or NODE_1_271583_273154 or NODE_1_3325084_3323534 or NODE_1_985295_984135 or NODE_2_256903_257853 or NODE_2_260083_261321
   KEGG R04957; MetaNetX MNXR109248

20. (3R)-3-Hydroxyoctanoyl-[acyl-carrier-protein]:NADP+ oxidoreductase, EC 2.3.1.86
   NADP + (R)-3-Hydroxyoctanoyl-[acyl-carrier protein] <-> H+ + NADPH + 3-oxooctanoyl-acp  (cytosol)
   Genes: NODE_1_369356_367674 or NODE_1_1658384_1660060 or NODE_1_271583_273154 or NODE_1_3325084_3323534 or NODE_2_258814_259545
   KEGG R04536; MetaNetX MNXR94953

21. Hexanoyl-[acyl-carrier protein]:oxoacyl- and enoyl-reducing and thioester-hydrolysing), EC 2.3.1.86, 2.3.1.85
   H+ + NADPH + (2E)-Hexenoyl-[acp] -> NADP + Hexanoyl-ACP  (cytosol)
   Genes: NODE_1_369356_367674 or NODE_1_1658384_1660060 or NODE_1_271583_273154 or NODE_1_3325084_3323534 or NODE_2_508170_507394
   KEGG R04956; MetaNetX MNXR109247

22. (3R)-3-Hydroxypalmitoyl-[acyl-carrier-protein] hydro-lyase, EC 2.3.1.86
   R-3-hydroxypalmitoyl-acyl-carrierprotein- <-> H2O + (2E)-Hexadecenoyl-[acp]  (cytosol)
   Genes: NODE_1_369356_367674 or NODE_1_1658384_1660060 or NODE_1_271583_273154 or NODE_1_3325084_3323534 or NODE_1_3491531_3491971 or NODE_2_102143_101628
   KEGG R04544; MetaNetX MNXR94881

23. Hexadecanoyl-[acyl-carrier protein]:malonyl-CoA C-acyltransferase(decarboxylating, oxoacyl- and enoyl-reducing), EC 2.3.1.86
   H+ + NADH + (2E)-Hexadecenoyl-[acp] -> NAD + hexadecanoyl-acp  (cytosol)
   Genes: NODE_1_369356_367674 or NODE_1_1658384_1660060 or NODE_1_271583_273154 or NODE_1_3325084_3323534 or NODE_2_508170_507394
   KEGG R04969; MetaNetX MNXR109258

24. Hexadecanoyl-[acyl-carrier protein:malonyl-CoA C-acyltransferase(decarboxylating, oxoacyl- and enoyl-reducing and thioester-hydrolysing), EC 2.3.1.86, 2.3.1.85
   H+ + NADPH + (2E)-Hexadecenoyl-[acp] -> NADP + hexadecanoyl-acp  (cytosol)
   Genes: NODE_1_369356_367674 or NODE_1_1658384_1660060 or NODE_1_271583_273154 or NODE_1_3325084_3323534 or NODE_2_508170_507394
   KEGG R04970; MetaNetX MNXR109259

25. trans hexadecenoyl-[acp] reductase, EC 1.3.1.9
   H+ + NADH + (2E)-Hexadecenoyl-[acp] -> NAD + Palmitoyl-ACP  (cytosol)
   Genes: NODE_2_508170_507394

26. trans hexadecenoyl-[acp] reductase (NADPH, B-specific), EC 1.3.1.10, 1.3.1.104, 1.3.1.39
   H+ + NADPH + (2E)-Hexadecenoyl-[acp] <-> NADP + Palmitoyl-ACP  (cytosol)
   Genes: NODE_2_508170_507394

27. (3R)-3-Hydroxybutanoyl-[acyl-carrier-protein] hydro-lyase, EC 2.3.1.86
   (R)-3-Hydroxyoctanoyl-[acyl-carrier protein] -> H2O + (2E)-Octenoyl-[acp]  (cytosol)
   Genes: NODE_1_369356_367674 or NODE_1_1658384_1660060 or NODE_1_271583_273154 or NODE_1_3325084_3323534 or NODE_1_3491531_3491971 or NODE_2_102143_101628
   KEGG R04537; MetaNetX MNXR94888

28. Octanoyl-[acyl-carrier protein]:malonyl-CoA C-acyltransferase(decarboxylating, oxoacyl- and enoyl-reducing), EC 2.3.1.86
   H+ + NADH + (2E)-Octenoyl-[acp] -> NAD + Octanoyl-ACP  (cytosol)
   Genes: NODE_1_369356_367674 or NODE_1_1658384_1660060 or NODE_1_271583_273154 or NODE_1_3325084_3323534 or NODE_2_508170_507394
   KEGG R04958; MetaNetX MNXR109249

29. Octanoyl-[acyl-carrier protein]:malonyl-[acyl-carrier-protein] C-acyltransferase (decarboxylating), EC 2.3.1.180
   H+ + Octanoyl-ACP + Malonyl-acyl-carrierprotein- -> CO2 + 3-oxodecanoyl-acp + ACP  (cytosol)
   Genes: NODE_1_369356_367674 or NODE_1_1658384_1660060 or NODE_1_271583_273154 or NODE_1_3325084_3323534 or NODE_1_985295_984135 or NODE_2_256903_257853 or NODE_2_260083_261321
   KEGG R04960; MetaNetX MNXR109251

30. (3R)-3-Hydroxydecanoyl-[acyl-carrier-protein]:NADP+ oxidoreductase, EC 2.3.1.86
   H+ + NADPH + 3-oxodecanoyl-acp -> NADP + (R)-3-Hydroxydecanoyl-[acyl-carrier protein]  (cytosol)
   Genes: NODE_1_369356_367674 or NODE_1_1658384_1660060 or NODE_1_271583_273154 or NODE_1_3325084_3323534 or NODE_2_258814_259545
   KEGG R04534; MetaNetX MNXR94941

31. (3R)-3-Hydroxybutanoyl-[acyl-carrier-protein] hydro-lyase, EC 2.3.1.86
   (R)-3-Hydroxydecanoyl-[acyl-carrier protein] <-> H2O + (2E)-Decenoyl-[acp]  (cytosol)
   Genes: NODE_1_369356_367674 or NODE_1_1658384_1660060 or NODE_1_271583_273154 or NODE_1_3325084_3323534 or NODE_1_3491531_3491971 or NODE_2_102143_101628
   KEGG R04535; MetaNetX MNXR94876

32. Decanoyl-[acyl-carrier protein]:malonyl-CoA C-acyltransferase(decarboxylating, oxoacyl- and enoyl-reducing), EC 2.3.1.86
   H+ + NADH + (2E)-Decenoyl-[acp] -> NAD + Decanoyl-ACP  (cytosol)
   Genes: NODE_1_369356_367674 or NODE_1_1658384_1660060 or NODE_1_271583_273154 or NODE_1_3325084_3323534 or NODE_2_508170_507394
   KEGG R04961; MetaNetX MNXR109252

33. Decanoyl-[acyl-carrier protein]:malonyl-[acyl-carrier-protein] C-acyltransferase (decarboxylating), EC 2.3.1.180
   H+ + Decanoyl-ACP + Malonyl-acyl-carrierprotein- -> CO2 + 3-oxododecanoyl-acp + ACP  (cytosol)
   Genes: NODE_1_369356_367674 or NODE_1_1658384_1660060 or NODE_1_271583_273154 or NODE_1_3325084_3323534 or NODE_1_985295_984135 or NODE_2_256903_257853 or NODE_2_260083_261321
   KEGG R04963; MetaNetX MNXR109254

34. (3R)-3-Hydroxydodecanoyl-[acyl-carrier-protein]:NADP+ oxidoreductase, EC 2.3.1.86
   NADP + D-3-Hydroxydodecanoyl-[acp] <-> H+ + NADPH + 3-oxododecanoyl-acp  (cytosol)
   Genes: NODE_1_369356_367674 or NODE_1_1658384_1660060 or NODE_1_271583_273154 or NODE_1_3325084_3323534 or NODE_2_258814_259545
   KEGG R04964; MetaNetX MNXR94942

35. fatty-acyl-ACP hydrolase, EC 3.1.2.14
   H2O + Decanoyl-ACP -> H+ + ACP + Decanoate  (cytosol)
   Genes: NODE_1_3811173_3810550
   KEGG R08158; MetaNetX MNXR111735

36. Decanoyl-[acyl-carrier protein]:malonyl-CoA C-acyltransferase(decarboxylating, oxoacyl- and enoyl-reducing and thioester-hydrolysing), EC 2.3.1.86, 2.3.1.85
   H+ + NADPH + (2E)-Decenoyl-[acp] -> NADP + Decanoyl-ACP  (cytosol)
   Genes: NODE_1_369356_367674 or NODE_1_1658384_1660060 or NODE_1_271583_273154 or NODE_1_3325084_3323534 or NODE_2_508170_507394
   KEGG R04962; MetaNetX MNXR109253

37. fatty-acyl-ACP hydrolase, EC 3.1.2.14
   H2O + Octanoyl-ACP -> H+ + ACP + octanoate  (cytosol)
   Genes: NODE_1_3811173_3810550
   KEGG R08157; MetaNetX MNXR111734

38. Octanoyl-[acyl-carrier protein]:malonyl-CoA C-acyltransferase(decarboxylating, oxoacyl- and enoyl-reducing and thioester-hydrolysing), EC 2.3.1.86, 2.3.1.85
   H+ + NADPH + (2E)-Octenoyl-[acp] -> NADP + Octanoyl-ACP  (cytosol)
   Genes: NODE_1_369356_367674 or NODE_1_1658384_1660060 or NODE_1_271583_273154 or NODE_1_3325084_3323534 or NODE_2_508170_507394
   KEGG R04959; MetaNetX MNXR109250

39. (3R)-3-Hydroxypalmitoyl-[acyl-carrier-protein] hydro-lyase, EC 2.3.1.86
   HMA <-> H2O + (2E)-Tetradecenoyl-[acp]  (cytosol)
   Genes: NODE_1_369356_367674 or NODE_1_1658384_1660060 or NODE_1_271583_273154 or NODE_1_3325084_3323534 or NODE_1_3491531_3491971 or NODE_2_102143_101628
   KEGG R04568; MetaNetX MNXR94879

40. Tetradecanoyl-[acyl-carrier protein]:malonyl-CoA C-acyltransferase(decarboxylating, oxoacyl- and enoyl-reducing), EC 2.3.1.86
   H+ + NADH + (2E)-Tetradecenoyl-[acp] -> NAD + Myristoyl-ACP  (cytosol)
   Genes: NODE_1_369356_367674 or NODE_1_1658384_1660060 or NODE_1_271583_273154 or NODE_1_3325084_3323534 or NODE_2_508170_507394
   KEGG R04966; MetaNetX MNXR109255

41. Tetradecanoyl-[acyl-carrier protein]:malonyl-[acyl-carrier-protein] C-acyltransferase (decarboxylating), EC 2.3.1.180
   H+ + Myristoyl-ACP + Malonyl-acyl-carrierprotein- -> CO2 + 3-oxohexadecanoyl-acp + ACP  (cytosol)
   Genes: NODE_1_369356_367674 or NODE_1_1658384_1660060 or NODE_1_271583_273154 or NODE_1_3325084_3323534 or NODE_1_985295_984135 or NODE_2_256903_257853 or NODE_2_260083_261321
   KEGG R04968; MetaNetX MNXR109257

42. (3R)-3-Hydroxypalmitoyl-[acyl-carrier-protein]:NADP+ oxidoreductase, EC 2.3.1.86
   NADP + R-3-hydroxypalmitoyl-acyl-carrierprotein- <-> H+ + NADPH + 3-oxohexadecanoyl-acp  (cytosol)
   Genes: NODE_1_369356_367674 or NODE_1_1658384_1660060 or NODE_1_271583_273154 or NODE_1_3325084_3323534 or NODE_2_258814_259545
   KEGG R04543; MetaNetX MNXR94946

43. fatty-acyl-ACP hydrolase, EC 3.1.2.14
   H2O + Myristoyl-ACP -> H+ + ACP + Myristic acid  (cytosol)
   Genes: NODE_1_3811173_3810550
   KEGG R08159; MetaNetX MNXR111736

44. Tetradecanoyl-[acyl-carrier protein]:malonyl-CoA C-acyltransferase(decarboxylating, oxoacyl- and enoyl-reducing and thioester-hydrolysing), EC 2.3.1.86, 2.3.1.85
   H+ + NADPH + (2E)-Tetradecenoyl-[acp] -> NADP + Myristoyl-ACP  (cytosol)
   Genes: NODE_1_369356_367674 or NODE_1_1658384_1660060 or NODE_1_271583_273154 or NODE_1_3325084_3323534 or NODE_2_508170_507394
   KEGG R04967; MetaNetX MNXR109256

45. (3R)-3-Hydroxybutanoyl-[acyl-carrier protein]:NADP+ oxidoreductase, EC 2.3.1.86
   NADP + (R)-3-Hydroxybutanoyl-[acyl-carrier protein] <-> H+ + NADPH + Acetoacetyl-ACP  (cytosol)
   Genes: NODE_1_369356_367674 or NODE_1_1658384_1660060 or NODE_1_271583_273154 or NODE_1_3325084_3323534 or NODE_2_258814_259545
   KEGG R04533; MetaNetX MNXR94951

46. Acyl-[acyl-carrier-protein]:malonyl-[acyl-carrier-protein] C-acyltransferase (decarboxylating), EC 2.3.1.180
   H+ + Malonyl-acyl-carrierprotein- + Acetyl-ACP -> CO2 + Acetoacetyl-ACP + ACP  (cytosol)
   Genes: NODE_1_369356_367674 or NODE_1_1658384_1660060 or NODE_1_271583_273154 or NODE_1_3325084_3323534 or NODE_1_985295_984135 or NODE_2_256903_257853 or NODE_2_260083_261321
   KEGG R04355; MetaNetX MNXR100912

47. Dodecanoyl-[acyl-carrier protein]: malonyl-CoA C-acyltransferase(decarboxylating, oxoacyl- and enoyl-reducing and thioester-hydrolysing), EC 2.3.1.86, 2.3.1.85
   H+ + NADPH + (2E)-Dodecenoyl-[acp] -> NADP + Dodecanoyl-ACP  (cytosol)
   Genes: NODE_1_369356_367674 or NODE_1_1658384_1660060 or NODE_1_271583_273154 or NODE_1_3325084_3323534 or NODE_2_508170_507394
   KEGG R04725; MetaNetX MNXR109081

48. acyl-[acyl-carrier-protein]:NAD+ oxidoreductase, EC 1.3.1.9
   H+ + NADH + trans-2,3-Dehydroacyl-[acyl-carrier protein] -> NAD + Acyl-[acyl-carrier protein]  (cytosol)
   Genes: NODE_2_508170_507394
   KEGG R01403; MetaNetX MNXR106970

49. Acyl-[acyl-carrier protein]:NADP+ oxidoreductase (A-specific), EC 1.3.1.10, 1.3.1.104, 1.3.1.39
   H+ + NADPH + trans-2,3-Dehydroacyl-[acyl-carrier protein] -> NADP + Acyl-[acyl-carrier protein]  (cytosol)
   Genes: NODE_2_508170_507394
   KEGG R01404; MetaNetX MNXR106971

50. (3R)-3-Hydroxypalmitoyl-[acyl-carrier protein] hydro-lyase, EC 4.2.1.59, 4.2.1.58, 4.2.1.60, 4.2.1.61
   R-3-hydroxypalmitoyl-acyl-carrierprotein- <-> H2O + 2-Hexadecenoyl-[acyl-carrier protein]  (cytosol)
   Genes: NODE_1_3491531_3491971 or NODE_2_102143_101628

51. rxn07579, EC 1.3.1.9
   H+ + NADH + (2E)-Octadecenoyl-[acp] -> NAD + Stearoyl-[acyl-carrier protein]  (cytosol)
   Genes: NODE_2_508170_507394
   KEGG R07765; MetaNetX MNXR111353

52. RXN-9548, EC 3.1.2.14
   H2O + Stearoyl-[acyl-carrier protein] -> H+ + ACP + ocdca  (cytosol)
   Genes: NODE_1_3811173_3810550

53. 3-oxoacyl-[acyl-carrier-protein] reductase (n-C12:1), EC 1.1.1.100
   H+ + NADPH + 3-oxo-cis-dodec-5-enoyl-[acyl-carrier protein] <-> NADP + (R)-3-hydroxy-cis-dodec-5-enoyl-[acyl-carrier protein]  (cytosol)
   Genes: NODE_2_258814_259545

54. 3-hydroxyacyl-[acyl-carrier-protein] dehydratase (n-C12:1), EC 4.2.1.59, 4.2.1.58, 4.2.1.60, 4.2.1.61
   (R)-3-hydroxy-cis-dodec-5-enoyl-[acyl-carrier protein] -> H2O + trans-3-cis-5-dodecenoyl-[acyl-carrier protein]  (cytosol)
   Genes: NODE_1_3491531_3491971 or NODE_2_102143_101628

55. enoyl-[acyl-carrier-protein] reductase (NADH) (n-C12:1), EC 1.3.1.9
   H+ + NADH + trans-3-cis-5-dodecenoyl-[acyl-carrier protein] <-> NAD + cis-dodec-5-enoyl-[acyl-carrier protein]  (cytosol)
   Genes: NODE_2_508170_507394

56. enoyl-[acyl-carrier-protein] reductase (NADPH) (n-C12:1), EC 1.3.1.39, 1.3.1.10
   H+ + NADPH + trans-3-cis-5-dodecenoyl-[acyl-carrier protein] <-> NADP + cis-dodec-5-enoyl-[acyl-carrier protein]  (cytosol)
   Genes: NODE_2_508170_507394

57. 3-oxoacyl-[acyl-carrier-protein] reductase (n-C14:1), EC 1.1.1.100
   H+ + NADPH + 3-oxo-cis-myristol-7-eoyl-[acyl-carrier protein] <-> NADP + (R)-3-hydroxy-cis-myristol-7-eoyl-[acyl-carrier protein]  (cytosol)
   Genes: NODE_2_258814_259545

58. 3-hydroxyacyl-[acyl-carrier-protein] dehydratase (n-C14:1), EC 4.2.1.59, 4.2.1.58, 4.2.1.60, 4.2.1.61
   (R)-3-hydroxy-cis-myristol-7-eoyl-[acyl-carrier protein] -> H2O + trans-3-cis-7-myristoleoyl-[acyl-carrier protein]  (cytosol)
   Genes: NODE_1_3491531_3491971 or NODE_2_102143_101628

59. enoyl-[acyl-carrier-protein] reductase (NADH) (n-C14:1), EC 1.3.1.9
   H+ + NADH + trans-3-cis-7-myristoleoyl-[acyl-carrier protein] <-> NAD + Tetradecenoyl-ACP  (cytosol)
   Genes: NODE_2_508170_507394

60. enoyl-[acyl-carrier-protein] reductase (NADPH) (n-C14:1), EC 1.3.1.39, 1.3.1.10
   H+ + NADPH + trans-3-cis-7-myristoleoyl-[acyl-carrier protein] <-> NADP + Tetradecenoyl-ACP  (cytosol)
   Genes: NODE_2_508170_507394

61. 3-oxoacyl-[acyl-carrier-protein] reductase (n-C16:1), EC 1.1.1.100
   H+ + NADPH + 3-oxo-cis-palm-9-eoyl-[acyl-carrier protein] <-> NADP + (R)-3-hydroxy-cis-palm-9-eoyl-[acyl-carrier protein]  (cytosol)
   Genes: NODE_2_258814_259545

62. 3-hydroxyacyl-[acyl-carrier-protein] dehydratase (n-C16:1), EC 4.2.1.59, 4.2.1.58, 4.2.1.60, 4.2.1.61
   (R)-3-hydroxy-cis-palm-9-eoyl-[acyl-carrier protein] -> H2O + trans-3-cis-9-palmitoleoyl-[acyl-carrier protein]  (cytosol)
   Genes: NODE_1_3491531_3491971 or NODE_2_102143_101628

63. enoyl-[acyl-carrier-protein] reductase (NADH) (n-C16:1), EC 1.3.1.9
   H+ + NADH + trans-3-cis-9-palmitoleoyl-[acyl-carrier protein] <-> NAD + Hexadecenoyl-ACP  (cytosol)
   Genes: NODE_2_508170_507394

64. enoyl-[acyl-carrier-protein] reductase (NADPH) (n-C16:1), EC 1.3.1.39, 1.3.1.10
   H+ + NADPH + trans-3-cis-9-palmitoleoyl-[acyl-carrier protein] <-> NADP + Hexadecenoyl-ACP  (cytosol)
   Genes: NODE_2_508170_507394

65. 3-oxoacyl-[acyl-carrier-protein] reductase (n-C18:0), EC 1.1.1.100
   H+ + NADPH + 3-Oxooctadecanoyl-[acyl-carrier protein] <-> NADP + R-3-Hydroxyoctadecanoyl-acyl-carrierprotein-  (cytosol)
   Genes: NODE_2_258814_259545

66. 3-hydroxyacyl-[acyl-carrier-protein] dehydratase (n-C18:0), EC 4.2.1.59, 4.2.1.58, 4.2.1.60, 4.2.1.61
   R-3-Hydroxyoctadecanoyl-acyl-carrierprotein- -> H2O + trans-octadec-2-enoyl-[acyl-carrier protein]  (cytosol)
   Genes: NODE_1_3491531_3491971 or NODE_2_102143_101628
   KEGG R07764; MetaNetX MNXR94883

67. 3-oxoacyl-[acyl-carrier-protein] reductase (n-C18:1), EC 1.1.1.100
   H+ + NADPH + 3-oxo-cis-vacc-11-enoyl-[acyl-carrier protein] <-> NADP + (R)-3-hydroxy-cis-vacc-11-enoyl-[acyl-carrier protein]  (cytosol)
   Genes: NODE_2_258814_259545

68. 3-hydroxyacyl-[acyl-carrier-protein] dehydratase (n-C18:1), EC 4.2.1.59, 4.2.1.58, 4.2.1.60, 4.2.1.61
   (R)-3-hydroxy-cis-vacc-11-enoyl-[acyl-carrier protein] -> H2O + trans-3-cis-11-vacceoyl-[acyl-carrier protein]  (cytosol)
   Genes: NODE_1_3491531_3491971 or NODE_2_102143_101628

69. enoyl-[acyl-carrier-protein] reductase (NADH) (n-C18:1), EC 1.3.1.9
   H+ + NADH + trans-3-cis-11-vacceoyl-[acyl-carrier protein] <-> NAD + Octadecenoyl-ACP  (cytosol)
   Genes: NODE_2_508170_507394

70. enoyl-[acyl-carrier-protein] reductase (NADPH) (n-C18:1), EC 1.3.1.39, 1.3.1.10
   H+ + NADPH + trans-3-cis-11-vacceoyl-[acyl-carrier protein] <-> NADP + Octadecenoyl-ACP  (cytosol)
   Genes: NODE_2_508170_507394

71. fatty-acyl-ACP hydrolase, EC 3.1.2.14
   H2O + Octadecanoyl-ACP -> H+ + ACP + ocdca  (cytosol)
   Genes: NODE_1_3811173_3810550

Genes: NODE_1_2511953_2512837, NODE_1_4004054_4005241, NODE_1_3418450_3419823, NODE_1_2861236_2862651, NODE_1_369356_367674, NODE_1_1658384_1660060, NODE_1_271583_273154, NODE_1_3325084_3323534, NODE_2_508170_507394, NODE_1_3491531_3491971, NODE_2_102143_101628, NODE_2_258814_259545, NODE_1_985295_984135, NODE_2_256903_257853, NODE_2_260083_261321, NODE_1_3811173_3810550, NODE_1_3801730_3799229

Subsystem: anteiso-branched-chain fatty acid biosynthesis